One subsystem of Path2Models BMID000000142316, a genome-scale metabolic model of Candidatus Methanomethylophilus alvus Mx1201: 11 reactions and 9 genes.
The model assigns no subsystems; reactions are grouped by the KEGG pathway of their KEGG reaction, so a group may be only a fragment of its pathway. Arrows are two-way because the pipeline did not curate directions.

- H2O + fumarate(2-) ⇌ (S)-malate in the intracellular. (S)-malate hydro-lyase (fumarate-forming) (EC 4.2.1.2), encoded by MMALV_RS08155 or MMALV_RS08160.
- H2O + cis-aconitate(3-) ⇌ isocitrate(3-) in the intracellular. isocitrate hydro-lyase (cis-aconitate-forming) (EC 4.2.1.3), encoded by acnA.
- NAD(+) + isocitrate(3-) ⇌ NADH(2-) + CO(2) + 2-oxoglutarate in the intracellular. Isocitrate:NAD+ oxidoreductase (decarboxylating) (EC 1.1.1.286, 1.1.1.41), encoded by MMALV_RS02520.
- H(+) + oxalatosuccinate(3-) ⇌ CO(2) + 2-oxoglutarate in the intracellular. oxalosuccinate carboxy-lyase (2-oxoglutarate-forming) (EC 1.1.1.41, 1.1.1.42, 4.1.1.-), encoded by MMALV_RS02520.
- H(+) + CO(2) + reduced ferredoxin + acetyl-CoA(4-) ⇌ CoA + oxidized ferredoxin + pyruvate in the intracellular. pyruvate:ferredoxin 2-oxidoreductase (CoA-acetylating) (EC 1.2.7.-, 1.2.7.1), encoded by MMALV_RS05910 or MMALV_RS05915 or MMALV_RS05920 or MMALV_RS05925.
- H(+) + H(+) + pyruvate + Thiamine diphosphate ⇌ CO(2) + 2-Hydroxyethyl-ThPP in the intracellular. pyruvate:thiamin diphosphate acetaldehydetransferase (decarboxylating) (EC 1.2.4.1, 2.2.1.6, 4.1.1.1), encoded by ilvB or ilvB or MMALV_RS05910 or MMALV_RS05915 or MMALV_RS05920 or MMALV_RS05925.
- H(+) + [Dihydrolipoyllysine-residue acetyltransferase] S-acetyldihydrolipoyllysine + Thiamine diphosphate ⇌ 2-Hydroxyethyl-ThPP + Enzyme N6-(lipoyl)lysine in the intracellular. R03270 (EC 1.2.4.1), encoded by MMALV_RS05910 or MMALV_RS05915 or MMALV_RS05920 or MMALV_RS05925.
- H(+) + NADH(2-) + Enzyme N6-(lipoyl)lysine ⇌ dihydrolipoylprotein + NAD(+) in the intracellular. enzyme N6-(dihydrolipoyl)lysine:NAD+ oxidoreductase (EC 1.8.1.4), encoded by MMALV_RS05910 or MMALV_RS05915 or MMALV_RS05920 or MMALV_RS05925.
- dihydrolipoylprotein + acetyl-CoA(4-) ⇌ CoA + [Dihydrolipoyllysine-residue acetyltransferase] S-acetyldihydrolipoyllysine in the intracellular. acetyl-CoA:enzyme N6-(dihydrolipoyl)lysine S-acetyltransferase (EC 2.3.1.12), encoded by MMALV_RS05910 or MMALV_RS05915 or MMALV_RS05920 or MMALV_RS05925.
- H(+) + oxalatosuccinate(3-) + NADPH ⇌ NADP(+) + isocitrate(3-) in the intracellular. Isocitrate:NADP+ oxidoreductase (EC 1.1.1.42), encoded by MMALV_RS02520.
- H2O + cis-aconitate(3-) ⇌ citrate in the intracellular. citrate hydro-lyase (cis-aconitate-forming) (EC 4.2.1.3, 4.2.1.4), encoded by acnA.

Subsystem: Citrate cycle (TCA cycle)